BPE_RA8 (Devlin-Moyer/macaw): L-ornithine biosynthesis I
Organism: an organism or community that the file does not name
3 reactions and 5 genes.

reaction | equation | compartment | EC | gene rule | PMID
N-acetylornithine aminotransferase;acetylornithine transaminase | 2-oxoglutarate + N-acetyl-L-ornithine ⇌ N-acetyl-L-glutamate 5-semialdehyde + L-glutamate | system | 2.6.1.11 | BP0451 or BP3539 | -
acetylglutamate synthase;L-glutamate N-acetyltransferase;N-acetylglutamate synthase | acetyl-CoA + L-glutamate ⇌ N-acetyl-L-glutamate + CoA + H+ | system | 2.3.1.1 | BP2335 | -
N-acetylornithinase;acetylornithine deacetylase | N-acetyl-L-ornithine + H2O ⇌ acetate + L-ornithine | system | 3.5.1.16 | BP0655 or BP3588 | -